A KEGG organism pathway
Organism: Streptomyces sp. RPA4-2 (Prokaryotes > Bacteria > Actinomycetota > Streptomyces)
Derived from the reference map by orthology, which does not show that the pathway is active here.

## Interactions and regulation (reference wiring, genes placed by orthology)
  Orthophosphate is linked to HEP85_18925 [senX3] (relation type not given).
  HEP85_18925 [senX3] activates HEP85_18920 [regX3] by phosphorylation.
  HEP85_18920 [regX3] induces expression of HEP85_25280 [ALP], pstS/HEP85_22195 [pstS] and HEP85_18925 [senX3].
  Potassium cation activates HEP85_23190 [kdpD]/HEP85_29840 [kdpD]/HEP85_36685 [kdpD].
  HEP85_23190 [kdpD]/HEP85_29840 [kdpD]/HEP85_36685 [kdpD] activates HEP85_23230 [kdpE]/HEP85_29845 [kdpE] by phosphorylation.
  HEP85_23230 [kdpE]/HEP85_29845 [kdpE] induces expression of kdpA and kdpB.

## Genes
  HEP85_25280: alkaline phosphatase [K01077; EC 3.1.3.1]
  HEP85_02595: alkaline phosphatase
  family: protein [K01113; EC 3.1.3.1]
  [EC:3.1.3.1]
  HEP85_07145: alkaline phosphatase
  HEP85_11600: alkaline phosphatase
  HEP85_14255: alkaline phosphatase
  HEP85_18925: ATP-binding protein [K07768; EC 2.7.13.3]
  HEP85_18920: response regulator [K07776]
  pstS (HEP85_19390): (GenBank) phosphate ABC transporter substrate-binding protein PstS [K02040]
  HEP85_22195: substrate-binding domain-containing protein [K02040]
  whiG (HEP85_28645): (GenBank) RNA polymerase sigma factor WhiG [K02405]
  HEP85_23190: ATP-binding protein [K07646; EC 2.7.13.3]
  HEP85_29840: ATP-binding protein [K07646; EC 2.7.13.3]
  HEP85_36685: ATP-binding protein [K07646; EC 2.7.13.3]
  HEP85_23230: response regulator transcription factor [K07667]
  HEP85_29845: response regulator [K07667]
  kdpA (HEP85_05060): (GenBank) potassium-transporting ATPase subunit KdpA [K01546]
  kdpA (HEP85_23215): (GenBank) potassium-transporting ATPase subunit KdpA [K01546]
  kdpB (HEP85_05050): (GenBank) potassium-transporting ATPase subunit KdpB [K01547; EC 7.2.2.6]
  kdpB (HEP85_05070): (GenBank) potassium-transporting ATPase subunit KdpB [K01547; EC 7.2.2.6]
  kdpB (HEP85_23220): (GenBank) potassium-transporting ATPase subunit KdpB [K01547; EC 7.2.2.6]
  HEP85_05055: potassium-transporting ATPase subunit

This pathway is Two-component system - Streptomyces sp. RPA4-2.
KEGG pathway srpz02020
Class: Environmental Information Processing > Signal transduction

Two-component signal transduction systems enable bacteria to sense, respond, and adapt to changes in their environment or in their intracellular state. Each two-component system consists of a sensor protein-histidine kinase (HK) and a response regulator (RR). In the prototypical two-component pathway, the sensor HK phosphorylates its own conserved His residue in response to a signal(s) in the environment. Subsequently, the phosphoryl group of HK is transferred onto a specific Asp residue on the RR. The activated RR can then effect changes in cellular physiology, often by regulating gene expression. Two-component pathways thus often enable cells to sense and respond to stimuli by inducing changes in transcription.
